# Pentose and glucuronate interconversions - Dehalococcoides mccartyi CG5
KEGG pathway dmz00040
Organism: Dehalococcoides mccartyi CG5 (Prokaryotes > Bacteria > Chloroflexota > Dehalococcoides)
Genes are placed on KEGG's reference pathway by orthology. The organism may not use every step.
Class: Metabolism > Carbohydrate metabolism

Reactions
Xylitol <=> D-Xylulose. Xylitol + NAD+ <=> D-Xylulose + NADH + H+ (R01896, EC 1.1.1.14). Catalysed by L-iditol 2-dehydrogenase: X794_00580.
2-Dehydro-3-deoxy-D-gluconate <=> (4S)-4,6-Dihydroxy-2,5-dioxohexanoate. 2-Dehydro-3-deoxy-D-gluconate + NAD+ <=> (4S)-4,6-Dihydroxy-2,5-dioxohexanoate + NADH + H+ (R01542, EC 1.1.1.127). Catalysed by 2-dehydro-3-deoxy-D-gluconate 5-dehydrogenase: X794_02905.
D-Ribulose 5-phosphate <=> D-Xylulose 5-phosphate (R01529, EC 5.1.3.1). Catalysed by ribulose-phosphate 3-epimerase: X794_02605.
D-Ribulose 1-phosphate <=> Glycerone phosphate + Glycolaldehyde (R12696, EC 4.1.2.17). Catalysed by L-fuculose-phosphate aldolase: X794_07470.
